Shigella dysenteriae M131649 (ModelSEED/ProjectNotebooks): Streptomycin biosynthesis
Organism: Shigella dysenteriae M131649
6 reactions and 10 genes.
The model file names no subsystems; reactions are grouped by the subsystem or pathway that their identifiers have in BiGG, VMH, KEGG or MetaCyc, so a group may be only a fragment of its pathway.

reaction | equation | compartment | EC | gene rule | PMID
rxn01675: dTTP:alpha-D-glucose-1-phosphate thymidylyltransferase | Glucose-1-phosphate + TTP <=> PPi + dTDPglucose | cytosol | 2.7.7.24 | peg_3048 or peg_2118 | -
rxn01997: dTDPglucose 4,6-hydro-lyase | dTDPglucose => H2O + dTDP-4-oxo-6-deoxy-D-glucose | cytosol | 4.2.1.46 | peg_3046 or peg_2117 or peg_2116 | -
rxn02000: dTDP-4-dehydro-6-deoxy-D-glucose 3,5-epimerase | dTDP-4-oxo-6-deoxy-D-glucose <=> dTDP-4-oxo-L-rhamnose | cytosol | 5.1.3.13 | peg_3049 | -
rxn02003: dTDP-6-deoxy-L-mannose:NADP+ 4-oxidoreductase | NADP + dTDP-rhamnose <=> H+ + dTDP-4-oxo-L-rhamnose + NADPH | cytosol | 1.1.1.133 | peg_3047 | -
rxn00216: ATP:D-glucose 6-phosphotransferase | ATP + D-Glucose <=> D-glucose-6-phosphate + ADP | cytosol | 2.7.1.1, 2.7.1.2 | peg_3719 | -
rxn00883: 1D-myo-Inositol 3-phosphate phosphahydrolase | Inositol 3-phosphate + H2O => H+ + L-Inositol + Phosphate | cytosol | 3.1.3.25 | peg_3751 or peg_5163 | -